One subsystem of Solarfood_original (AzizBenA/iABA974_SoF1_GEM), a genome-scale metabolic model of an organism or community that the file does not name: 13 reactions and 1 gene.
The model file names no subsystems; reactions are grouped by the subsystem or pathway that their identifiers have in BiGG, VMH, KEGG or MetaCyc, so a group may be only a fragment of its pathway.

1. Aminopeptidase  Ala His
   L alaninylhistidine + H2O => L-Alanine + L-Histidine  (cytosol)
   Genes: AAFOLC_18495

2. Aminopeptidase  Ala Leu
   L alaninylleucine + H2O => L-Alanine + L-Leucine  (cytosol)
   Genes: AAFOLC_18495

3. Hydrolysis of Leucylleucine in the small intestine for cellular uptake, EC 3.4.13
   H2O + Leucylleucine <=> 2 L-Leucine  (cytosol)
   Genes: AAFOLC_18495
   MetaNetX MNXR101050

4. Aminopeptidase  Ala Thr
   L alaninylthreonine + H2O => L-Alanine + L-Threonine  (cytosol)
   Genes: AAFOLC_18495

5. Aminopeptidase  Ala Trp
   L alaninyltryptophan + H2O => L-Alanine + L-Tryptophan  (cytosol)
   Genes: AAFOLC_18495

6. Aminopeptidase  Gly Gln
   L glycinylglutamine + H2O => L-Glutamine + Glycine  (cytosol)
   Genes: AAFOLC_18495

7. Aminopeptidase  Gly Glu
   L glycinylglutamate + H2O => L-Glutamate + Glycine  (cytosol)
   Genes: AAFOLC_18495

8. Aminopeptidase  Gly Met
   L Glycinylmethionine + H2O => Glycine + L-Methionine  (cytosol)
   Genes: AAFOLC_18495

9. Aminopeptidase  Gly Ser
   L glycinylserine + H2O => Glycine + L-Serine  (cytosol)
   Genes: AAFOLC_18495

10. Aminopeptidase  His Gly
   H2O + L histidinylglycine => Glycine + L-Histidine  (cytosol)
   Genes: AAFOLC_18495

11. Aminopeptidase  His His
   H2O + L histidinylhistidine => 2 L-Histidine  (cytosol)
   Genes: AAFOLC_18495

12. Hydrolysis of glycylycine for uptake
   Glycylglycine + H2O => 2 Glycine  (cytosol)
   Genes: AAFOLC_18495
   MetaNetX MNXR100345

13. Hydrolysis of glycylphenylalanine, EC 3.4.11.2
   Glycylphenylalanine + H2O => Glycine + L-Phenylalanine  (cytosol)
   Genes: AAFOLC_18495
   MetaNetX MNXR143145

Subsystem: Alternate Carbon and Nitrogen source, Dipeptide Metabolism